One subsystem of tarmodel3 (hongzhonglu/AlphaGEM), a genome-scale metabolic model of an organism or community that the file does not name: 472 reactions and 35 genes (part 4 of 4).

- phosphatidyl-L-serine (1-16:0, 2-16:1) -> CO2 + phosphatidylethanolamine (1-16:0, 2-16:1) in the vm. PS decarboxylase (1-16:0, 2-16:1), vacuolar membrane (EC 4.1.1.65), encoded by Q5AK66. PMID 22345606. model.S(1658,1172) curated (PR #222)
- phosphatidyl-L-serine (1-16:1, 2-16:1) -> CO2 + phosphatidylethanolamine (1-16:1, 2-16:1) in the vm. PS decarboxylase (1-16:1, 2-16:1), vacuolar membrane (EC 4.1.1.65), encoded by Q5AK66. PMID 22345606. model.S(1658,1173) curated (PR #222)
- phosphatidyl-L-serine (1-18:0, 2-16:1) -> CO2 + phosphatidylethanolamine (1-18:0, 2-16:1) in the vm. PS decarboxylase (1-18:0, 2-16:1), vacuolar membrane (EC 4.1.1.65), encoded by Q5AK66. PMID 22345606. model.S(1658,1174) curated (PR #222)
- phosphatidyl-L-serine (1-18:1, 2-16:1) -> CO2 + phosphatidylethanolamine (1-18:1, 2-16:1) in the vm. PS decarboxylase (1-18:1, 2-16:1), vacuolar membrane (EC 4.1.1.65), encoded by Q5AK66. PMID 22345606. model.S(1658,1175) curated (PR #222)
- phosphatidyl-L-serine (1-16:0, 2-18:1) -> CO2 + phosphatidylethanolamine (1-16:0, 2-18:1) in the vm. PS decarboxylase (1-16:0, 2-18:1), vacuolar membrane (EC 4.1.1.65), encoded by Q5AK66. PMID 22345606. model.S(1658,1176) curated (PR #222)
- phosphatidyl-L-serine (1-16:1, 2-18:1) -> CO2 + phosphatidylethanolamine (1-16:1, 2-18:1) in the vm. PS decarboxylase (1-16:1, 2-18:1), vacuolar membrane (EC 4.1.1.65), encoded by Q5AK66. PMID 22345606. model.S(1658,1177) curated (PR #222)
- phosphatidyl-L-serine (1-18:0, 2-18:1) -> CO2 + phosphatidylethanolamine (1-18:0, 2-18:1) in the vm. PS decarboxylase (1-18:0, 2-18:1), vacuolar membrane (EC 4.1.1.65), encoded by Q5AK66. PMID 22345606. model.S(1658,1178) curated (PR #222)
- phosphatidyl-L-serine (1-18:1, 2-18:1) -> CO2 + phosphatidylethanolamine (1-18:1, 2-18:1) in the vm. PS decarboxylase (1-18:1, 2-18:1), vacuolar membrane (EC 4.1.1.65), encoded by Q5AK66. PMID 22345606. model.S(1658,1179) curated (PR #222)
- H+ + diglyceride (1-16:0, 2-16:1) + CTP -> phosphatidate (1-16:0, 2-16:1) + CDP in the erm. DAG kinase (1-16:0, 2-16:1), ER membrane (EC 2.7.1.174), encoded by Q5AD22. PMID 22345606. model.S(1281,1204) curated (PR #222)
- H+ + phosphatidate (1-16:0, 2-16:1) + CTP <-> diphosphate + CDP-diacylglycerol (1-16:0, 2-16:1) in the erm. CDP-diacylglycerol synthase (1-16:0, 2-16:1), ER membrane (EC 2.7.7.41), encoded by A0A1D8PNV9. PMID 22345606.
- CDP-diacylglycerol (1-16:0, 2-16:1) + L-serine -> 2 H+ + CMP + phosphatidyl-L-serine (1-16:0, 2-16:1) in the erm. PS synthase (1-16:0, 2-16:1), ER membrane (EC 2.7.8.8), encoded by A0A1D8PF32. PMID 22345606. model.S(1281,1138) curated (PR #222)
- H+ + diglyceride (1-16:1, 2-16:1) + CTP -> phosphatidate (1-16:1, 2-16:1) + CDP in the erm. DAG kinase (1-16:1, 2-16:1), ER membrane (EC 2.7.1.174), encoded by Q5AD22. PMID 22345606. model.S(1281,1205) curated (PR #222)
- H+ + phosphatidate (1-16:1, 2-16:1) + CTP <-> diphosphate + CDP-diacylglycerol (1-16:1, 2-16:1) in the erm. CDP-diacylglycerol synthase (1-16:1, 2-16:1), ER membrane (EC 2.7.7.41), encoded by A0A1D8PNV9. PMID 22345606.
- CDP-diacylglycerol (1-16:1, 2-16:1) + L-serine -> 2 H+ + CMP + phosphatidyl-L-serine (1-16:1, 2-16:1) in the erm. PS synthase (1-16:1, 2-16:1), ER membrane (EC 2.7.8.8), encoded by A0A1D8PF32. PMID 22345606. model.S(1281,1139) curated (PR #222)
- H+ + diglyceride (1-18:0, 2-16:1) + CTP -> phosphatidate (1-18:0, 2-16:1) + CDP in the erm. DAG kinase (1-18:0, 2-16:1), ER membrane (EC 2.7.1.174), encoded by Q5AD22. PMID 22345606. model.S(1281,1206) curated (PR #222)
- H+ + phosphatidate (1-18:0, 2-16:1) + CTP <-> diphosphate + CDP-diacylglycerol (1-18:0, 2-16:1) in the erm. CDP-diacylglycerol synthase (1-18:0, 2-16:1), ER membrane (EC 2.7.7.41), encoded by A0A1D8PNV9. PMID 22345606.
- CDP-diacylglycerol (1-18:0, 2-16:1) + L-serine -> 2 H+ + CMP + phosphatidyl-L-serine (1-18:0, 2-16:1) in the erm. PS synthase (1-18:0, 2-16:1), ER membrane (EC 2.7.8.8), encoded by A0A1D8PF32. PMID 22345606. model.S(1281,1140) curated (PR #222)
- H+ + diglyceride (1-18:1, 2-16:1) + CTP -> phosphatidate (1-18:1, 2-16:1) + CDP in the erm. DAG kinase (1-18:1, 2-16:1), ER membrane (EC 2.7.1.174), encoded by Q5AD22. PMID 22345606. model.S(1281,1207) curated (PR #222)
- H+ + phosphatidate (1-18:1, 2-16:1) + CTP <-> diphosphate + CDP-diacylglycerol (1-18:1, 2-16:1) in the erm. CDP-diacylglycerol synthase (1-18:1, 2-16:1), ER membrane (EC 2.7.7.41), encoded by A0A1D8PNV9. PMID 22345606.
- CDP-diacylglycerol (1-18:1, 2-16:1) + L-serine -> 2 H+ + CMP + phosphatidyl-L-serine (1-18:1, 2-16:1) in the erm. PS synthase (1-18:1, 2-16:1), ER membrane (EC 2.7.8.8), encoded by A0A1D8PF32. PMID 22345606. model.S(1281,1141) curated (PR #222)
- H+ + diglyceride (1-16:0, 2-18:1) + CTP -> phosphatidate (1-16:0, 2-18:1) + CDP in the erm. DAG kinase (1-16:0, 2-18:1), ER membrane (EC 2.7.1.174), encoded by Q5AD22. PMID 22345606. model.S(1281,1208) curated (PR #222)
- H+ + phosphatidate (1-16:0, 2-18:1) + CTP <-> diphosphate + CDP-diacylglycerol (1-16:0, 2-18:1) in the erm. CDP-diacylglycerol synthase (1-16:0, 2-18:1), ER membrane (EC 2.7.7.41), encoded by A0A1D8PNV9. PMID 22345606.
- CDP-diacylglycerol (1-16:0, 2-18:1) + L-serine -> 2 H+ + CMP + phosphatidyl-L-serine (1-16:0, 2-18:1) in the erm. PS synthase (1-16:0, 2-18:1), ER membrane (EC 2.7.8.8), encoded by A0A1D8PF32. PMID 22345606. model.S(1281,1142) curated (PR #222)
- H+ + diglyceride (1-16:1, 2-18:1) + CTP -> phosphatidate (1-16:1, 2-18:1) + CDP in the erm. DAG kinase (1-16:1, 2-18:1), ER membrane (EC 2.7.1.174), encoded by Q5AD22. PMID 22345606. model.S(1281,1209) curated (PR #222)
- H+ + phosphatidate (1-16:1, 2-18:1) + CTP <-> diphosphate + CDP-diacylglycerol (1-16:1, 2-18:1) in the erm. CDP-diacylglycerol synthase (1-16:1, 2-18:1), ER membrane (EC 2.7.7.41), encoded by A0A1D8PNV9. PMID 22345606.
- CDP-diacylglycerol (1-16:1, 2-18:1) + L-serine -> 2 H+ + CMP + phosphatidyl-L-serine (1-16:1, 2-18:1) in the erm. PS synthase (1-16:1, 2-18:1), ER membrane (EC 2.7.8.8), encoded by A0A1D8PF32. PMID 22345606. model.S(1281,1143) curated (PR #222)
- H+ + diglyceride (1-18:0, 2-18:1) + CTP -> phosphatidate (1-18:0, 2-18:1) + CDP in the erm. DAG kinase (1-18:0, 2-18:1), ER membrane (EC 2.7.1.174), encoded by Q5AD22. PMID 22345606. model.S(1281,1210) curated (PR #222)
- H+ + phosphatidate (1-18:0, 2-18:1) + CTP <-> diphosphate + CDP-diacylglycerol (1-18:0, 2-18:1) in the erm. CDP-diacylglycerol synthase (1-18:0, 2-18:1), ER membrane (EC 2.7.7.41), encoded by A0A1D8PNV9. PMID 22345606.
- CDP-diacylglycerol (1-18:0, 2-18:1) + L-serine -> 2 H+ + CMP + phosphatidyl-L-serine (1-18:0, 2-18:1) in the erm. PS synthase (1-18:0, 2-18:1), ER membrane (EC 2.7.8.8), encoded by A0A1D8PF32. PMID 22345606. model.S(1281,1144) curated (PR #222)
- H+ + diglyceride (1-18:1, 2-18:1) + CTP -> phosphatidate (1-18:1, 2-18:1) + CDP in the erm. DAG kinase (1-18:1, 2-18:1), ER membrane (EC 2.7.1.174), encoded by Q5AD22. PMID 22345606. model.S(1281,1211) curated (PR #222)
- H+ + phosphatidate (1-18:1, 2-18:1) + CTP <-> diphosphate + CDP-diacylglycerol (1-18:1, 2-18:1) in the erm. CDP-diacylglycerol synthase (1-18:1, 2-18:1), ER membrane (EC 2.7.7.41), encoded by A0A1D8PNV9. PMID 22345606.
- CDP-diacylglycerol (1-18:1, 2-18:1) + L-serine -> 2 H+ + CMP + phosphatidyl-L-serine (1-18:1, 2-18:1) in the erm. PS synthase (1-18:1, 2-18:1), ER membrane (EC 2.7.8.8), encoded by A0A1D8PF32. PMID 22345606. model.S(1281,1145) curated (PR #222)
- diglyceride (1-16:0, 2-16:1) + CDP-ethanolamine -> H+ + CMP + phosphatidylethanolamine (1-16:0, 2-16:1) in the erm. ethanolaminephosphotransferase (1-16:0, 2-16:1), ER membrane (EC 2.7.8.1, 2.7.8.2), encoded by Q59M00. PMID 22345606.
- phosphatidylethanolamine (1-16:0, 2-16:1) + S-adenosyl-L-methionine -> H+ + S-adenosyl-L-homocysteine + phosphatidyl-N-methylethanolamine (1-16:0, 2-16:1) in the erm. PE methyltransferase (1-16:0, 2-16:1), ER membrane (EC 2.1.1.17, 2.1.1.71), encoded by Q59LV5 or A0A1D8PKM5. PMID 22345606.
- S-adenosyl-L-methionine + phosphatidyl-N-methylethanolamine (1-16:0, 2-16:1) -> H+ + S-adenosyl-L-homocysteine + phosphatidyl-N,N-dimethylethanolamine (1-16:0, 2-16:1) in the erm. phosphatidyl-N-methylethanolamine methyltransferase (1-16:0, 2-16:1), ER membrane (EC 2.1.1.17, 2.1.1.71), encoded by A0A1D8PKM5. PMID 22345606.
- S-adenosyl-L-methionine + phosphatidyl-N,N-dimethylethanolamine (1-16:0, 2-16:1) -> H+ + S-adenosyl-L-homocysteine + phosphatidylcholine (1-16:0, 2-16:1) in the erm. phosphatidyl-N,N-dimethylethanolamine methyltransferase (1-16:0, 2-16:1), ER membrane (EC 2.1.1.17, 2.1.1.71), encoded by A0A1D8PKM5. PMID 22345606.
- H2O + phosphatidylcholine (1-16:0, 2-16:1) -> H+ + palmitoleate + 1-acylglycerophosphocholine (16:0) in the erm. PC phospholipase B (1-16:0, 2-16:1), ER membrane (EC 3.1.1.5), encoded by Q5A368. PMID 22345606.
- H2O + 1-acylglycerophosphocholine (16:0) -> H+ + palmitate + sn-glycero-3-phosphocholine in the erm. LPC phospholipase B (16:0), ER membrane (EC 3.1.1.5), encoded by Q5A368. PMID 22345606.
- diglyceride (1-16:1, 2-16:1) + CDP-ethanolamine -> H+ + CMP + phosphatidylethanolamine (1-16:1, 2-16:1) in the erm. ethanolaminephosphotransferase (1-16:1, 2-16:1), ER membrane (EC 2.7.8.1, 2.7.8.2), encoded by Q59M00. PMID 22345606.
- S-adenosyl-L-methionine + phosphatidylethanolamine (1-16:1, 2-16:1) -> H+ + S-adenosyl-L-homocysteine + phosphatidyl-N-methylethanolamine (1-16:1, 2-16:1) in the erm. PE methyltransferase (1-16:1, 2-16:1), ER membrane (EC 2.1.1.17, 2.1.1.71), encoded by Q59LV5 or A0A1D8PKM5. PMID 22345606.
- S-adenosyl-L-methionine + phosphatidyl-N-methylethanolamine (1-16:1, 2-16:1) -> H+ + S-adenosyl-L-homocysteine + phosphatidyl-N,N-dimethylethanolamine (1-16:1, 2-16:1) in the erm. phosphatidyl-N-methylethanolamine methyltransferase (1-16:1, 2-16:1), ER membrane (EC 2.1.1.17, 2.1.1.71), encoded by A0A1D8PKM5. PMID 22345606.
- S-adenosyl-L-methionine + phosphatidyl-N,N-dimethylethanolamine (1-16:1, 2-16:1) -> H+ + S-adenosyl-L-homocysteine + phosphatidylcholine (1-16:1, 2-16:1) in the erm. phosphatidyl-N,N-dimethylethanolamine methyltransferase (1-16:1, 2-16:1), ER membrane (EC 2.1.1.17, 2.1.1.71), encoded by A0A1D8PKM5. PMID 22345606.
- H2O + phosphatidylcholine (1-16:1, 2-16:1) -> H+ + palmitoleate + 1-acylglycerophosphocholine (16:1) in the erm. PC phospholipase B (1-16:1, 2-16:1), ER membrane (EC 3.1.1.5), encoded by Q5A368. PMID 22345606.
- H2O + 1-acylglycerophosphocholine (16:1) -> H+ + palmitoleate + sn-glycero-3-phosphocholine in the erm. LPC phospholipase B (16:1), ER membrane (EC 3.1.1.5), encoded by Q5A368. PMID 22345606.
- diglyceride (1-18:0, 2-16:1) + CDP-ethanolamine -> H+ + CMP + phosphatidylethanolamine (1-18:0, 2-16:1) in the erm. ethanolaminephosphotransferase (1-18:0, 2-16:1), ER membrane (EC 2.7.8.1, 2.7.8.2), encoded by Q59M00. PMID 22345606.
- S-adenosyl-L-methionine + phosphatidylethanolamine (1-18:0, 2-16:1) -> H+ + S-adenosyl-L-homocysteine + phosphatidyl-N-methylethanolamine (1-18:0, 2-16:1) in the erm. PE methyltransferase (1-18:0, 2-16:1), ER membrane (EC 2.1.1.17, 2.1.1.71), encoded by Q59LV5 or A0A1D8PKM5. PMID 22345606.
- S-adenosyl-L-methionine + phosphatidyl-N-methylethanolamine (1-18:0, 2-16:1) -> H+ + S-adenosyl-L-homocysteine + phosphatidyl-N,N-dimethylethanolamine (1-18:0, 2-16:1) in the erm. phosphatidyl-N-methylethanolamine methyltransferase (1-18:0, 2-16:1), ER membrane (EC 2.1.1.17, 2.1.1.71), encoded by A0A1D8PKM5. PMID 22345606.
- S-adenosyl-L-methionine + phosphatidyl-N,N-dimethylethanolamine (1-18:0, 2-16:1) -> H+ + S-adenosyl-L-homocysteine + phosphatidylcholine (1-18:0, 2-16:1) in the erm. phosphatidyl-N,N-dimethylethanolamine methyltransferase (1-18:0, 2-16:1), ER membrane (EC 2.1.1.17, 2.1.1.71), encoded by A0A1D8PKM5. PMID 22345606.
- H2O + phosphatidylcholine (1-18:0, 2-16:1) -> H+ + palmitoleate + 1-acylglycerophosphocholine (18:0) in the erm. PC phospholipase B (1-18:0, 2-16:1), ER membrane (EC 3.1.1.5), encoded by Q5A368. PMID 22345606.
- H2O + 1-acylglycerophosphocholine (18:0) -> H+ + stearate + sn-glycero-3-phosphocholine in the erm. LPC phospholipase B (18:0), ER membrane (EC 3.1.1.5), encoded by Q5A368. PMID 22345606.
- diglyceride (1-18:1, 2-16:1) + CDP-ethanolamine -> H+ + CMP + phosphatidylethanolamine (1-18:1, 2-16:1) in the erm. ethanolaminephosphotransferase (1-18:1, 2-16:1), ER membrane (EC 2.7.8.1, 2.7.8.2), encoded by Q59M00. PMID 22345606.
- S-adenosyl-L-methionine + phosphatidylethanolamine (1-18:1, 2-16:1) -> H+ + S-adenosyl-L-homocysteine + phosphatidyl-N-methylethanolamine (1-18:1, 2-16:1) in the erm. PE methyltransferase (1-18:1, 2-16:1), ER membrane (EC 2.1.1.17, 2.1.1.71), encoded by Q59LV5 or A0A1D8PKM5. PMID 22345606.
- S-adenosyl-L-methionine + phosphatidyl-N-methylethanolamine (1-18:1, 2-16:1) -> H+ + S-adenosyl-L-homocysteine + phosphatidyl-N,N-dimethylethanolamine (1-18:1, 2-16:1) in the erm. phosphatidyl-N-methylethanolamine methyltransferase (1-18:1, 2-16:1), ER membrane (EC 2.1.1.17, 2.1.1.71), encoded by A0A1D8PKM5. PMID 22345606.
- S-adenosyl-L-methionine + phosphatidyl-N,N-dimethylethanolamine (1-18:1, 2-16:1) -> H+ + S-adenosyl-L-homocysteine + phosphatidylcholine (1-18:1, 2-16:1) in the erm. phosphatidyl-N,N-dimethylethanolamine methyltransferase (1-18:1, 2-16:1), ER membrane (EC 2.1.1.17, 2.1.1.71), encoded by A0A1D8PKM5. PMID 22345606.
- H2O + phosphatidylcholine (1-18:1, 2-16:1) -> H+ + palmitoleate + 1-acylglycerophosphocholine (18:1) in the erm. PC phospholipase B (1-18:1, 2-16:1), ER membrane (EC 3.1.1.5), encoded by Q5A368. PMID 22345606.
- H2O + 1-acylglycerophosphocholine (18:1) -> H+ + oleate + sn-glycero-3-phosphocholine in the erm. LPC phospholipase B (18:1), ER membrane (EC 3.1.1.5), encoded by Q5A368. PMID 22345606.
- diglyceride (1-16:0, 2-18:1) + CDP-ethanolamine -> H+ + CMP + phosphatidylethanolamine (1-16:0, 2-18:1) in the erm. ethanolaminephosphotransferase (1-16:0, 2-18:1), ER membrane (EC 2.7.8.1, 2.7.8.2), encoded by Q59M00. PMID 22345606.
- S-adenosyl-L-methionine + phosphatidylethanolamine (1-16:0, 2-18:1) -> H+ + S-adenosyl-L-homocysteine + phosphatidyl-N-methylethanolamine (1-16:0, 2-18:1) in the erm. PE methyltransferase (1-16:0, 2-18:1), ER membrane (EC 2.1.1.17, 2.1.1.71), encoded by Q59LV5 or A0A1D8PKM5. PMID 22345606.
- S-adenosyl-L-methionine + phosphatidyl-N-methylethanolamine (1-16:0, 2-18:1) -> H+ + S-adenosyl-L-homocysteine + phosphatidyl-N,N-dimethylethanolamine (1-16:0, 2-18:1) in the erm. phosphatidyl-N-methylethanolamine methyltransferase (1-16:0, 2-18:1), ER membrane (EC 2.1.1.17, 2.1.1.71), encoded by A0A1D8PKM5. PMID 22345606.
- S-adenosyl-L-methionine + phosphatidyl-N,N-dimethylethanolamine (1-16:0, 2-18:1) -> H+ + S-adenosyl-L-homocysteine + phosphatidylcholine (1-16:0, 2-18:1) in the erm. phosphatidyl-N,N-dimethylethanolamine methyltransferase (1-16:0, 2-18:1), ER membrane (EC 2.1.1.17, 2.1.1.71), encoded by A0A1D8PKM5. PMID 22345606.
- H2O + phosphatidylcholine (1-16:0, 2-18:1) -> H+ + oleate + 1-acylglycerophosphocholine (16:0) in the erm. PC phospholipase B (1-16:0, 2-18:1), ER membrane (EC 3.1.1.5), encoded by Q5A368. PMID 22345606.
- diglyceride (1-16:1, 2-18:1) + CDP-ethanolamine -> H+ + CMP + phosphatidylethanolamine (1-16:1, 2-18:1) in the erm. ethanolaminephosphotransferase (1-16:1, 2-18:1), ER membrane (EC 2.7.8.1, 2.7.8.2), encoded by Q59M00. PMID 22345606.
- S-adenosyl-L-methionine + phosphatidylethanolamine (1-16:1, 2-18:1) -> H+ + S-adenosyl-L-homocysteine + phosphatidyl-N-methylethanolamine (1-16:1, 2-18:1) in the erm. PE methyltransferase (1-16:1, 2-18:1), ER membrane (EC 2.1.1.17, 2.1.1.71), encoded by Q59LV5 or A0A1D8PKM5. PMID 22345606.
- S-adenosyl-L-methionine + phosphatidyl-N-methylethanolamine (1-16:1, 2-18:1) -> H+ + S-adenosyl-L-homocysteine + phosphatidyl-N,N-dimethylethanolamine (1-16:1, 2-18:1) in the erm. phosphatidyl-N-methylethanolamine methyltransferase (1-16:1, 2-18:1), ER membrane (EC 2.1.1.17, 2.1.1.71), encoded by A0A1D8PKM5. PMID 22345606.
- S-adenosyl-L-methionine + phosphatidyl-N,N-dimethylethanolamine (1-16:1, 2-18:1) -> H+ + S-adenosyl-L-homocysteine + phosphatidylcholine (1-16:1, 2-18:1) in the erm. phosphatidyl-N,N-dimethylethanolamine methyltransferase (1-16:1, 2-18:1), ER membrane (EC 2.1.1.17, 2.1.1.71), encoded by A0A1D8PKM5. PMID 22345606.
- H2O + phosphatidylcholine (1-16:1, 2-18:1) -> H+ + oleate + 1-acylglycerophosphocholine (16:1) in the erm. PC phospholipase B (1-16:1, 2-18:1), ER membrane (EC 3.1.1.5), encoded by Q5A368. PMID 22345606.
- diglyceride (1-18:0, 2-18:1) + CDP-ethanolamine -> H+ + CMP + phosphatidylethanolamine (1-18:0, 2-18:1) in the erm. ethanolaminephosphotransferase (1-18:0, 2-18:1), ER membrane (EC 2.7.8.1, 2.7.8.2), encoded by Q59M00. PMID 22345606.
- S-adenosyl-L-methionine + phosphatidylethanolamine (1-18:0, 2-18:1) -> H+ + S-adenosyl-L-homocysteine + phosphatidyl-N-methylethanolamine (1-18:0, 2-18:1) in the erm. PE methyltransferase (1-18:0, 2-18:1), ER membrane (EC 2.1.1.17, 2.1.1.71), encoded by Q59LV5 or A0A1D8PKM5. PMID 22345606.
- S-adenosyl-L-methionine + phosphatidyl-N-methylethanolamine (1-18:0, 2-18:1) -> H+ + S-adenosyl-L-homocysteine + phosphatidyl-N,N-dimethylethanolamine (1-18:0, 2-18:1) in the erm. phosphatidyl-N-methylethanolamine methyltransferase (1-18:0, 2-18:1), ER membrane (EC 2.1.1.17, 2.1.1.71), encoded by A0A1D8PKM5. PMID 22345606.
- S-adenosyl-L-methionine + phosphatidyl-N,N-dimethylethanolamine (1-18:0, 2-18:1) -> H+ + S-adenosyl-L-homocysteine + phosphatidylcholine (1-18:0, 2-18:1) in the erm. phosphatidyl-N,N-dimethylethanolamine methyltransferase (1-18:0, 2-18:1), ER membrane (EC 2.1.1.17, 2.1.1.71), encoded by A0A1D8PKM5. PMID 22345606.
- H2O + phosphatidylcholine (1-18:0, 2-18:1) -> H+ + oleate + 1-acylglycerophosphocholine (18:0) in the erm. PC phospholipase B (1-18:0, 2-18:1), ER membrane (EC 3.1.1.5), encoded by Q5A368. PMID 22345606.
- diglyceride (1-18:1, 2-18:1) + CDP-ethanolamine -> H+ + CMP + phosphatidylethanolamine (1-18:1, 2-18:1) in the erm. ethanolaminephosphotransferase (1-18:1, 2-18:1), ER membrane (EC 2.7.8.1, 2.7.8.2), encoded by Q59M00. PMID 22345606.
- S-adenosyl-L-methionine + phosphatidylethanolamine (1-18:1, 2-18:1) -> H+ + S-adenosyl-L-homocysteine + phosphatidyl-N-methylethanolamine (1-18:1, 2-18:1) in the erm. PE methyltransferase (1-18:1, 2-18:1), ER membrane (EC 2.1.1.17, 2.1.1.71), encoded by Q59LV5 or A0A1D8PKM5. PMID 22345606.
- S-adenosyl-L-methionine + phosphatidyl-N-methylethanolamine (1-18:1, 2-18:1) -> H+ + S-adenosyl-L-homocysteine + phosphatidyl-N,N-dimethylethanolamine (1-18:1, 2-18:1) in the erm. phosphatidyl-N-methylethanolamine methyltransferase (1-18:1, 2-18:1), ER membrane (EC 2.1.1.17, 2.1.1.71), encoded by A0A1D8PKM5. PMID 22345606.
- S-adenosyl-L-methionine + phosphatidyl-N,N-dimethylethanolamine (1-18:1, 2-18:1) -> H+ + S-adenosyl-L-homocysteine + phosphatidylcholine (1-18:1, 2-18:1) in the erm. phosphatidyl-N,N-dimethylethanolamine methyltransferase (1-18:1, 2-18:1), ER membrane (EC 2.1.1.17, 2.1.1.71), encoded by A0A1D8PKM5. PMID 22345606.
- H2O + phosphatidylcholine (1-18:1, 2-18:1) -> H+ + oleate + 1-acylglycerophosphocholine (18:1) in the erm. PC phospholipase B (1-18:1, 2-18:1), ER membrane (EC 3.1.1.5), encoded by Q5A368. PMID 22345606.
- diglyceride (1-16:0, 2-16:1) + CDP-choline -> H+ + CMP + phosphatidylcholine (1-16:0, 2-16:1) in the erm. cholinephosphotransferase (1-16:0, 2-16:1), ER membrane (EC 2.7.8.1, 2.7.8.2), encoded by Q59M00. PMID 22345606.
- diglyceride (1-16:1, 2-16:1) + CDP-choline -> H+ + CMP + phosphatidylcholine (1-16:1, 2-16:1) in the erm. cholinephosphotransferase (1-16:1, 2-16:1), ER membrane (EC 2.7.8.1, 2.7.8.2), encoded by Q59M00. PMID 22345606.
- diglyceride (1-18:0, 2-16:1) + CDP-choline -> H+ + CMP + phosphatidylcholine (1-18:0, 2-16:1) in the erm. cholinephosphotransferase (1-18:0, 2-16:1), ER membrane (EC 2.7.8.1, 2.7.8.2), encoded by Q59M00. PMID 22345606.
- diglyceride (1-18:1, 2-16:1) + CDP-choline -> H+ + CMP + phosphatidylcholine (1-18:1, 2-16:1) in the erm. cholinephosphotransferase (1-18:1, 2-16:1), ER membrane (EC 2.7.8.1, 2.7.8.2), encoded by Q59M00. PMID 22345606.
- diglyceride (1-16:0, 2-18:1) + CDP-choline -> H+ + CMP + phosphatidylcholine (1-16:0, 2-18:1) in the erm. cholinephosphotransferase (1-16:0, 2-18:1), ER membrane (EC 2.7.8.1, 2.7.8.2), encoded by Q59M00. PMID 22345606.
- diglyceride (1-16:1, 2-18:1) + CDP-choline -> H+ + CMP + phosphatidylcholine (1-16:1, 2-18:1) in the erm. cholinephosphotransferase (1-16:1, 2-18:1), ER membrane (EC 2.7.8.1, 2.7.8.2), encoded by Q59M00. PMID 22345606.
- diglyceride (1-18:0, 2-18:1) + CDP-choline -> H+ + CMP + phosphatidylcholine (1-18:0, 2-18:1) in the erm. cholinephosphotransferase (1-18:0, 2-18:1), ER membrane (EC 2.7.8.1, 2.7.8.2), encoded by Q59M00. PMID 22345606.
- diglyceride (1-18:1, 2-18:1) + CDP-choline -> H+ + CMP + phosphatidylcholine (1-18:1, 2-18:1) in the erm. cholinephosphotransferase (1-18:1, 2-18:1), ER membrane (EC 2.7.8.1, 2.7.8.2), encoded by Q59M00. PMID 22345606.
- phosphatidylcholine (1-16:0, 2-16:1) + H2O -> H+ + 1-acylglycerophosphocholine (16:0) + palmitoleate in the ce. PC phospholipase B (1-16:0, 2-16:1), cell envelope (EC 3.1.1.5), encoded by A0A1D8PU17. PMID 22345606.
- H2O + 1-acylglycerophosphocholine (16:0) -> H+ + sn-glycero-3-phosphocholine + palmitate in the ce. LPC phospholipase B (16:0), cell envelope (EC 3.1.1.5), encoded by A0A1D8PU17. PMID 22345606.
- H2O + phosphatidylcholine (1-16:1, 2-16:1) -> H+ + palmitoleate + 1-acylglycerophosphocholine (16:1) in the ce. PC phospholipase B (1-16:1, 2-16:1), cell envelope (EC 3.1.1.5), encoded by A0A1D8PU17. PMID 22345606.
- H2O + 1-acylglycerophosphocholine (16:1) -> H+ + sn-glycero-3-phosphocholine + palmitoleate in the ce. LPC phospholipase B (16:1), cell envelope (EC 3.1.1.5), encoded by A0A1D8PU17. PMID 22345606.
- H2O + phosphatidylcholine (1-18:0, 2-16:1) -> H+ + palmitoleate + 1-acylglycerophosphocholine (18:0) in the ce. PC phospholipase B (1-18:0, 2-16:1), cell envelope (EC 3.1.1.5), encoded by A0A1D8PU17. PMID 22345606.
- H2O + 1-acylglycerophosphocholine (18:0) -> H+ + sn-glycero-3-phosphocholine + stearate in the ce. LPC phospholipase B (18:0), cell envelope (EC 3.1.1.5), encoded by A0A1D8PU17. PMID 22345606.
- H2O + phosphatidylcholine (1-18:1, 2-16:1) -> H+ + palmitoleate + 1-acylglycerophosphocholine (18:1) in the ce. PC phospholipase B (1-18:1, 2-16:1), cell envelope (EC 3.1.1.5), encoded by A0A1D8PU17. PMID 22345606.
- H2O + 1-acylglycerophosphocholine (18:1) -> H+ + sn-glycero-3-phosphocholine + oleate in the ce. LPC phospholipase B (18:1), cell envelope (EC 3.1.1.5), encoded by A0A1D8PU17. PMID 22345606.
- H2O + phosphatidylcholine (1-16:0, 2-18:1) -> H+ + 1-acylglycerophosphocholine (16:0) + oleate in the ce. PC phospholipase B (1-16:0, 2-18:1), cell envelope (EC 3.1.1.5), encoded by A0A1D8PU17. PMID 22345606.
- H2O + phosphatidylcholine (1-16:1, 2-18:1) -> H+ + 1-acylglycerophosphocholine (16:1) + oleate in the ce. PC phospholipase B (1-16:1, 2-18:1), cell envelope (EC 3.1.1.5), encoded by A0A1D8PU17. PMID 22345606.
- H2O + phosphatidylcholine (1-18:0, 2-18:1) -> H+ + 1-acylglycerophosphocholine (18:0) + oleate in the ce. PC phospholipase B (1-18:0, 2-18:1), cell envelope (EC 3.1.1.5), encoded by A0A1D8PU17. PMID 22345606.
- H2O + phosphatidylcholine (1-18:1, 2-18:1) -> H+ + 1-acylglycerophosphocholine (18:1) + oleate in the ce. PC phospholipase B (1-18:1, 2-18:1), cell envelope (EC 3.1.1.5), encoded by A0A1D8PU17. PMID 22345606.
- H2O + phosphatidylethanolamine (1-16:0, 2-16:1) -> H+ + palmitoleate + 1-acylglycerophosphoethanolamine (16:0) in the ce. PE phospholipase B (1-16:0, 2-16:1), cell envelope (EC 3.1.1.5), encoded by A0A1D8PEB1 or A0A1D8PU17. PMID 22345606.
- H2O + 1-acylglycerophosphoethanolamine (16:0) -> H+ + palmitate + sn-glycero-3-phosphoethanolamine in the ce. LPE phospholipase B (16:0), cell envelope (EC 3.1.1.5), encoded by A0A1D8PEB1 or A0A1D8PU17. PMID 22345606.
- H2O + phosphatidylethanolamine (1-16:1, 2-16:1) -> H+ + palmitoleate + 1-acylglycerophosphoethanolamine (16:1) in the ce. PE phospholipase B (1-16:1, 2-16:1), cell envelope (EC 3.1.1.5), encoded by A0A1D8PEB1 or A0A1D8PU17. PMID 22345606.
- H2O + 1-acylglycerophosphoethanolamine (16:1) -> H+ + palmitoleate + sn-glycero-3-phosphoethanolamine in the ce. LPE phospholipase B (16:1), cell envelope (EC 3.1.1.5), encoded by A0A1D8PEB1 or A0A1D8PU17. PMID 22345606.
- H2O + phosphatidylethanolamine (1-18:0, 2-16:1) -> H+ + palmitoleate + 1-acylglycerophosphoethanolamine (18:0) in the ce. PE phospholipase B (1-18:0, 2-16:1), cell envelope (EC 3.1.1.5), encoded by A0A1D8PEB1 or A0A1D8PU17. PMID 22345606.
- H2O + 1-acylglycerophosphoethanolamine (18:0) -> H+ + stearate + sn-glycero-3-phosphoethanolamine in the ce. LPE phospholipase B (18:0), cell envelope (EC 3.1.1.5), encoded by A0A1D8PEB1 or A0A1D8PU17. PMID 22345606.
- H2O + phosphatidylethanolamine (1-18:1, 2-16:1) -> H+ + palmitoleate + 1-acylglycerophosphoethanolamine (18:1) in the ce. PE phospholipase B (1-18:1, 2-16:1), cell envelope (EC 3.1.1.5), encoded by A0A1D8PEB1 or A0A1D8PU17. PMID 22345606.
- H2O + 1-acylglycerophosphoethanolamine (18:1) -> H+ + oleate + sn-glycero-3-phosphoethanolamine in the ce. LPE phospholipase B (18:1), cell envelope (EC 3.1.1.5), encoded by A0A1D8PEB1 or A0A1D8PU17. PMID 22345606.
- H2O + phosphatidylethanolamine (1-16:0, 2-18:1) -> H+ + oleate + 1-acylglycerophosphoethanolamine (16:0) in the ce. PE phospholipase B (1-16:0, 2-18:1), cell envelope (EC 3.1.1.5), encoded by A0A1D8PEB1 or A0A1D8PU17. PMID 22345606.
- H2O + phosphatidylethanolamine (1-16:1, 2-18:1) -> H+ + oleate + 1-acylglycerophosphoethanolamine (16:1) in the ce. PE phospholipase B (1-16:1, 2-18:1), cell envelope (EC 3.1.1.5), encoded by A0A1D8PEB1 or A0A1D8PU17. PMID 22345606.
- H2O + phosphatidylethanolamine (1-18:0, 2-18:1) -> H+ + oleate + 1-acylglycerophosphoethanolamine (18:0) in the ce. PE phospholipase B (1-18:0, 2-18:1), cell envelope (EC 3.1.1.5), encoded by A0A1D8PEB1 or A0A1D8PU17. PMID 22345606.
- H2O + phosphatidylethanolamine (1-18:1, 2-18:1) -> H+ + oleate + 1-acylglycerophosphoethanolamine (18:1) in the ce. PE phospholipase B (1-18:1, 2-18:1), cell envelope (EC 3.1.1.5), encoded by A0A1D8PEB1 or A0A1D8PU17. PMID 22345606.
- H2O + phosphatidyl-L-serine (1-16:0, 2-16:1) -> H+ + palmitoleate + 1-acylglycerophosphoserine (16:0) in the ce. PS phospholipase B (1-16:0, 2-16:1), cell envelope (EC 3.1.1.5), encoded by A0A1D8PEB1 or A0A1D8PGF0. PMID 22345606.
- H2O + 1-acylglycerophosphoserine (16:0) -> H+ + palmitate + sn-glycero-3-phosphoserine in the ce. LPS phospholipase B (16:0), cell envelope (EC 3.1.1.5), encoded by A0A1D8PEB1 or A0A1D8PGF0. PMID 22345606.
- H2O + phosphatidyl-L-serine (1-16:1, 2-16:1) -> H+ + palmitoleate + 1-acylglycerophosphoserine (16:1) in the ce. PS phospholipase B (1-16:1, 2-16:1), cell envelope (EC 3.1.1.5), encoded by A0A1D8PEB1 or A0A1D8PGF0. PMID 22345606.
- H2O + 1-acylglycerophosphoserine (16:1) -> H+ + palmitoleate + sn-glycero-3-phosphoserine in the ce. LPS phospholipase B (16:1), cell envelope (EC 3.1.1.5), encoded by A0A1D8PEB1 or A0A1D8PGF0. PMID 22345606.
- H2O + phosphatidyl-L-serine (1-18:0, 2-16:1) -> H+ + palmitoleate + 1-acylglycerophosphoserine (18:0) in the ce. PS phospholipase B (1-18:0, 2-16:1), cell envelope (EC 3.1.1.5), encoded by A0A1D8PEB1 or A0A1D8PGF0. PMID 22345606.
- H2O + 1-acylglycerophosphoserine (18:0) -> H+ + stearate + sn-glycero-3-phosphoserine in the ce. LPS phospholipase B (18:0), cell envelope (EC 3.1.1.5), encoded by A0A1D8PEB1 or A0A1D8PGF0. PMID 22345606.
- H2O + phosphatidyl-L-serine (1-18:1, 2-16:1) -> H+ + palmitoleate + 1-acylglycerophosphoserine (18:1) in the ce. PS phospholipase B (1-18:1, 2-16:1), cell envelope (EC 3.1.1.5), encoded by A0A1D8PEB1 or A0A1D8PGF0. PMID 22345606.
- H2O + 1-acylglycerophosphoserine (18:1) -> H+ + oleate + sn-glycero-3-phosphoserine in the ce. LPS phospholipase B (18:1), cell envelope (EC 3.1.1.5), encoded by A0A1D8PEB1 or A0A1D8PGF0. PMID 22345606.
- H2O + phosphatidyl-L-serine (1-16:0, 2-18:1) -> H+ + oleate + 1-acylglycerophosphoserine (16:0) in the ce. PS phospholipase B (1-16:0, 2-18:1), cell envelope (EC 3.1.1.5), encoded by A0A1D8PEB1 or A0A1D8PGF0. PMID 22345606.
- H2O + phosphatidyl-L-serine (1-16:1, 2-18:1) -> H+ + oleate + 1-acylglycerophosphoserine (16:1) in the ce. PS phospholipase B (1-16:1, 2-18:1), cell envelope (EC 3.1.1.5), encoded by A0A1D8PEB1 or A0A1D8PGF0. PMID 22345606.
- H2O + phosphatidyl-L-serine (1-18:0, 2-18:1) -> H+ + oleate + 1-acylglycerophosphoserine (18:0) in the ce. PS phospholipase B (1-18:0, 2-18:1), cell envelope (EC 3.1.1.5), encoded by A0A1D8PEB1 or A0A1D8PGF0. PMID 22345606.
- H2O + phosphatidyl-L-serine (1-18:1, 2-18:1) -> H+ + oleate + 1-acylglycerophosphoserine (18:1) in the ce. PS phospholipase B (1-18:1, 2-18:1), cell envelope (EC 3.1.1.5), encoded by A0A1D8PEB1 or A0A1D8PGF0. PMID 22345606.
- 1-phosphatidyl-1D-myo-inositol (1-16:0, 2-16:1) + H2O -> H+ + palmitoleate + 1-acylglycerophosphoinositol (16:0) in the ce. PI phospholipase B (1-16:0, 2-16:1), cell envelope (EC 3.1.1.5), encoded by A0A1D8PGF0. PMID 22345606.
- H2O + 1-acylglycerophosphoinositol (16:0) -> 2 H+ + palmitate + 1-(sn-glycero-3-phospho)-1D-myo-inositol in the ce. LPI phospholipase B (16:0), cell envelope (EC 3.1.1.5), encoded by A0A1D8PGF0. PMID 22345606. model.S(600,1752) curated (PR #222)
- 1-phosphatidyl-1D-myo-inositol (1-16:1, 2-16:1) + H2O -> H+ + palmitoleate + 1-acylglycerophosphoinositol (16:1) in the ce. PI phospholipase B (1-16:1, 2-16:1), cell envelope (EC 3.1.1.5), encoded by A0A1D8PGF0. PMID 22345606.
- H2O + 1-acylglycerophosphoinositol (16:1) -> 2 H+ + palmitoleate + 1-(sn-glycero-3-phospho)-1D-myo-inositol in the ce. LPI phospholipase B (16:1), cell envelope (EC 3.1.1.5), encoded by A0A1D8PGF0. PMID 22345606. model.S(600,1753) curated (PR #222)
- 1-phosphatidyl-1D-myo-inositol (1-18:0, 2-16:1) + H2O -> H+ + palmitoleate + 1-acylglycerophosphoinositol (18:0) in the ce. PI phospholipase B (1-18:0, 2-16:1), cell envelope (EC 3.1.1.5), encoded by A0A1D8PGF0. PMID 22345606.
- H2O + 1-acylglycerophosphoinositol (18:0) -> 2 H+ + stearate + 1-(sn-glycero-3-phospho)-1D-myo-inositol in the ce. LPI phospholipase B (18:0), cell envelope (EC 3.1.1.5), encoded by A0A1D8PGF0. PMID 22345606. model.S(600,1754) curated (PR #222)
- 1-phosphatidyl-1D-myo-inositol (1-18:1, 2-16:1) + H2O -> H+ + palmitoleate + 1-acylglycerophosphoinositol (18:1) in the ce. PI phospholipase B (1-18:1, 2-16:1), cell envelope (EC 3.1.1.5), encoded by A0A1D8PGF0. PMID 22345606.
- H2O + 1-acylglycerophosphoinositol (18:1) -> 2 H+ + oleate + 1-(sn-glycero-3-phospho)-1D-myo-inositol in the ce. LPI phospholipase B (18:1), cell envelope (EC 3.1.1.5), encoded by A0A1D8PGF0. PMID 22345606. model.S(600,1755) curated (PR #222)
- 1-phosphatidyl-1D-myo-inositol (1-16:0, 2-18:1) + H2O -> H+ + oleate + 1-acylglycerophosphoinositol (16:0) in the ce. PI phospholipase B (1-16:0, 2-18:1), cell envelope (EC 3.1.1.5), encoded by A0A1D8PGF0. PMID 22345606.
- 1-phosphatidyl-1D-myo-inositol (1-16:1, 2-18:1) + H2O -> H+ + oleate + 1-acylglycerophosphoinositol (16:1) in the ce. PI phospholipase B (1-16:1, 2-18:1), cell envelope (EC 3.1.1.5), encoded by A0A1D8PGF0. PMID 22345606.
- 1-phosphatidyl-1D-myo-inositol (1-18:0, 2-18:1) + H2O -> H+ + oleate + 1-acylglycerophosphoinositol (18:0) in the ce. PI phospholipase B (1-18:0, 2-18:1), cell envelope (EC 3.1.1.5), encoded by A0A1D8PGF0. PMID 22345606.
- 1-phosphatidyl-1D-myo-inositol (1-18:1, 2-18:1) + H2O -> H+ + oleate + 1-acylglycerophosphoinositol (18:1) in the ce. PI phospholipase B (1-18:1, 2-18:1), cell envelope (EC 3.1.1.5), encoded by A0A1D8PGF0. PMID 22345606.
- H+ + phosphatidylcholine (1-16:0, 2-16:1) + H2O -> choline + phosphatidate (1-16:0, 2-16:1) in the ce. PC phospholipase D (1-16:0, 2-16:1), cell envelope (EC 3.1.4.4), encoded by A0A1D8PF62. PMID 22345606. model.S(600,1778) curated (PR #222)
- H+ + H2O + phosphatidylcholine (1-16:1, 2-16:1) -> choline + phosphatidate (1-16:1, 2-16:1) in the ce. PC phospholipase D (1-16:1, 2-16:1), cell envelope (EC 3.1.4.4), encoded by A0A1D8PF62. PMID 22345606. model.S(600,1779) curated (PR #222)
- H+ + H2O + phosphatidylcholine (1-18:0, 2-16:1) -> choline + phosphatidate (1-18:0, 2-16:1) in the ce. PC phospholipase D (1-18:0, 2-16:1), cell envelope (EC 3.1.4.4), encoded by A0A1D8PF62. PMID 22345606. model.S(600,1780) curated (PR #222)
- H+ + H2O + phosphatidylcholine (1-18:1, 2-16:1) -> choline + phosphatidate (1-18:1, 2-16:1) in the ce. PC phospholipase D (1-18:1, 2-16:1), cell envelope (EC 3.1.4.4), encoded by A0A1D8PF62. PMID 22345606. model.S(600,1781) curated (PR #222)
- H+ + H2O + phosphatidylcholine (1-16:0, 2-18:1) -> choline + phosphatidate (1-16:0, 2-18:1) in the ce. PC phospholipase D (1-16:0, 2-18:1), cell envelope (EC 3.1.4.4), encoded by A0A1D8PF62. PMID 22345606. model.S(600,1782) curated (PR #222)
- H+ + H2O + phosphatidylcholine (1-16:1, 2-18:1) -> choline + phosphatidate (1-16:1, 2-18:1) in the ce. PC phospholipase D (1-16:1, 2-18:1), cell envelope (EC 3.1.4.4), encoded by A0A1D8PF62. PMID 22345606. model.S(600,1783) curated (PR #222)
- H+ + H2O + phosphatidylcholine (1-18:0, 2-18:1) -> choline + phosphatidate (1-18:0, 2-18:1) in the ce. PC phospholipase D (1-18:0, 2-18:1), cell envelope (EC 3.1.4.4), encoded by A0A1D8PF62. PMID 22345606. model.S(600,1784) curated (PR #222)
- H+ + H2O + phosphatidylcholine (1-18:1, 2-18:1) -> choline + phosphatidate (1-18:1, 2-18:1) in the ce. PC phospholipase D (1-18:1, 2-18:1), cell envelope (EC 3.1.4.4), encoded by A0A1D8PF62. PMID 22345606. model.S(600,1785) curated (PR #222)
- CTP + H+ + phosphatidate <-> diphosphate + CDP-diacylglycerol in the mitochondrion. CTP:phosphatidate cytidyltransferase (EC 2.7.7.41), encoded by A0A1D8PND1. added after new annotation (PR #142) | model.S(606,3616) curated (PR #222)
- H2O + 1-oleoyl-sn-glycerol -> glycerol + H+ + oleate in the cytosol. Putative esterase YMR210W (EC 3.1.1.-), encoded by Q59U61. added after new annotation (PR #142)
- FAD + glycerol 3-phosphate + H+ -> dihydroxyacetone phosphate + FADH2 in the mitochondrion. glycerol-3-phosphate dehydrogenase (fad) (EC 1.1.5.3), encoded by A0A1D8PMP1. model.S(606,384) curated (PR #222)
- dihydroxyacetone phosphate + H+ + NADH -> glycerol 3-phosphate + NAD in the mitochondrion. glycerol-3-phosphate dehydrogenase (NAD) (EC 1.1.1.8), encoded by Q59XU9 or A0A1D8PQ07 or Q59W33.

Subsystem: Glycerophospholipid metabolism